One subsystem of filtered-Reactions.tbl (DriesClose/Validation-PaRMMoSaHN), a genome-scale metabolic model of an organism or community that the file does not name: 13 reactions and 3 genes.

reaction | equation | compartment | EC | gene rule | PMID
Adenosine aminohydrolase | H2O + H+ + Adenosine => NH3 + Inosine | cytosol | 3.5.4.4 | KDHFCO_01595 | -
inosine:phosphate alpha-D-ribosyltransferase | Phosphate + Inosine <=> Ribose 1-phosphate + HYXN | cytosol | 2.4.2.1 | KDHFCO_08290 | -
Deoxyinosine:orthophosphate ribosyltransferase | Phosphate + Deoxyinosine <=> HYXN + deoxyribose-1-phosphate | cytosol | 2.4.2.2, 2.4.2.4 | KDHFCO_05560 or KDHFCO_08290 | -
Deoxyguanosine:orthophosphate ribosyltransferase | Phosphate + Deoxyguanosine <=> Guanine + deoxyribose-1-phosphate | cytosol | 2.4.2.2, 2.4.2.4 | KDHFCO_05560 or KDHFCO_08290 | -
guanosine:phosphate alpha-D-ribosyltransferase | Phosphate + Guanosine <=> Ribose 1-phosphate + Guanine | cytosol | 2.4.2.1 | KDHFCO_08290 | -
Adenosine:phosphate alpha-D-ribosyltransferase | Phosphate + Adenosine <=> Adenine + Ribose 1-phosphate | cytosol | 2.4.2.1 | KDHFCO_08290 | -
Deoxyadenosine:orthophosphate ribosyltransferase | Phosphate + Deoxyadenosine <=> Adenine + deoxyribose-1-phosphate | cytosol | 2.4.2.1 | KDHFCO_08290 | -
deoxyuridine:orthophosphate 2-deoxy-D-ribosyltransferase | Phosphate + Deoxyuridine <=> Uracil + deoxyribose-1-phosphate | cytosol | 2.4.2.2, 2.4.2.4 | KDHFCO_05560 or KDHFCO_08290 | -
purine-nucleoside:phosphate ribosyltransferase | Phosphate + Nebularine <=> Ribose 1-phosphate + Purine | cytosol | 2.4.2.1 | KDHFCO_08290 | -
N-Ribosylnicotinamide:orthophosphate ribosyltransferase | Phosphate + N-Ribosylnicotinamide => H+ + Ribose 1-phosphate + Nicotinamide | cytosol | 2.4.2.1 | KDHFCO_08290 | -
Nicotinate D-ribonucleoside:orthophosphate ribosyltransferase | Phosphate + Nicotinate D-ribonucleoside => H+ + Ribose 1-phosphate + Niacin | cytosol | 2.4.2.1 | KDHFCO_08290 | -
Xanthosine:orthophosphate ribosyltransferase | Phosphate + Xanthosine => Ribose 1-phosphate + XAN | cytosol | 2.4.2.1 | KDHFCO_08290 | -
Deoxyadenosine aminohydrolase | H2O + H+ + Deoxyadenosine => NH3 + Deoxyinosine | cytosol | 3.5.4.4 | KDHFCO_01595 | -

Subsystem: purine deoxyribonucleosides degradation II